One subsystem of AGORA2 Pseudomonas aeruginosa MSH 10, a genome-scale metabolic model of Pseudomonas aeruginosa MSH 10, version 2.01: 14 reactions and 27 genes.
Reactions are grouped by the subsystem they have in other AGORA2 strains.

1. acyl-CoA dehydrogenase (hexanoyl-CoA), EC 1.3.8.1
   H+ + trans-Hex-2-enoyl-CoA + NADH ⇌ Hexanoyl-CoA (n-C6:0CoA) + NAD+  (cytoplasm)
   Genes: L346_RS18625 or L346_RS14130 or L346_RS15635 or L346_RS21395 or L346_RS17085

2. (R)-3-Hydroxybutanoate:NAD+ oxidoreductase, EC 1.1.1.30
   (R)-3-hydroxybutyrate + NAD+ ⇌ Acetoacetate + H+ + NADH  (cytoplasm)
   Genes: L346_RS18685 or WP_003100413.1

3. R R butanediol dehydrogenase, EC 1.1.1.4
   R R 2 3 Butanediol + NAD+ ⇌ (R)-Acetoin + H+ + NADH  (cytoplasm)
   Genes: L346_RS07430

4. acetoin dehydrogenase complex, EC 2.3.1.190
   (R)-Acetoin + CoA + NAD+ ⇌ Acetaldehyde + Acetyl-CoA + H+ + NADH  (cytoplasm)
   Genes: unknown gene and L346_RS07445 and L346_RS07435 and L346_RS07440

5. Acetyl-CoA:butyrate-CoA transferase, EC 2.8.3.8
   Acetyl-CoA + Butyrate → Acetate + Butanoyl-CoA  (cytoplasm)

6. acyl-CoA dehydrogenase (butanoyl-CoA), EC 1.3.8.1
   crotonoyl-CoA(4-) + H+ + NADH ⇌ Butanoyl-CoA + NAD+  (cytoplasm)
   Genes: L346_RS18625 or L346_RS14130 or L346_RS15635 or L346_RS17085 or L346_RS21395 or L346_RS15970 or L346_RS31905 or L346_RS35255 or L346_RS15695 or L346_RS20905

7. acyl-CoA dehydrogenase (butanoyl-CoA)
   Butanoyl-CoA + FAD → crotonoyl-CoA(4-) + FADH2  (cytoplasm)

8. glutaryl-CoA dehydrogenase, EC 1.3.8.6
   FAD + glutaryl-CoA(5-) + H+ → crotonoyl-CoA(4-) + CO2 + FADH2  (cytoplasm)
   Genes: WP_003084682.1 or L346_RS26675

9. Hydroxymethylglutaryl-CoA lyase, EC 4.1.3.4
   Hydroxymethylglutaryl-CoA → Acetoacetate + Acetyl-CoA  (cytoplasm)
   Genes: L346_RS18645 or WP_003088593.1

10. acetoacetyl-CoA reductase reversible
   Acetoacetyl-CoA + H+ + NADPH → (S)-3-hydroxybutanoyl-CoA(4-) + NADP+  (cytoplasm)
   Genes: L346_RS29805 or L346_RS20920 or L346_RS29805 or L346_RS20920

11. (S)-3-Hydroxybutanoyl-coa[c] 3-epimerase, EC 5.1.2.3
   (S)-3-hydroxybutanoyl-CoA(4-) ⇌ (R)-3-hydroxybutanoyl-CoA(4-)  (cytoplasm)
   Genes: L346_RS30825 or L346_RS13070 or L346_RS20365 or L346_RS30825 or L346_RS20365 or L346_RS13070

12. (S,S)-Butane-2,3-diol:NAD+ oxidoreductase, EC 1.1.1.76
   (S,S)-2,3-Butanediol + NAD+ ⇌ (S)-Acetoin + H+ + NADH  (cytoplasm)
   Genes: L346_RS07430

13. succinate-semialdehyde dehydrogenase (NAD), reversible, EC 1.2.1.16, 1.2.1.24
   H2O + NAD+ + Succinic semialdehyde ⇌ 2 H+ + NADH + Succinate  (cytoplasm)
   Genes: L346_RS31070 or WP_015648163.1

14. succinate-semialdehyde dehydrogenase (NADP), reversible, EC 1.2.1.16
   H2O + NADP+ + Succinic semialdehyde ⇌ 2 H+ + NADPH + Succinate  (cytoplasm)
   Genes: L346_RS31070

Subsystem: Butanoate metabolism